One subsystem of GCA_000018045.1 (dienerlab/2026_strain_course), a genome-scale metabolic model of an organism or community that the file does not name: 8 reactions and 5 genes.

- D-glucose-6-phosphate <-> D-fructose-6-phosphate in the cytosol. D-glucose-6-phosphate aldose-ketose-isomerase (EC 5.3.1.9), encoded by CP000822_1_3241 or CP000822_1_3507. KEGG R00771; MetaNetX MNXR106678.
- D-mannose-6-phosphate <-> D-fructose-6-phosphate in the cytosol. D-mannose-6-phosphate aldose-ketose-isomerase (EC 5.3.1.8), encoded by CP000822_1_1352 or CP000822_1_614. KEGG R00772; MetaNetX MNXR106679.
- beta-D-Glucose 6-phosphate <-> D-fructose-6-phosphate in the cytosol. beta-D-Glucose 6-phosphate ketol-isomerase (EC 5.3.1.9), encoded by CP000822_1_3241 or CP000822_1_3507.
- D-mannose-6-phosphate <-> D-Mannose1-phosphate in the cytosol. D-Mannose 6-phosphate 1,6-phosphomutase (EC 5.4.2.8), encoded by CP000822_1_615. KEGG R01818; MetaNetX MNXR101729.
- GTP + D-Mannose1-phosphate -> PPi + GDP-mannose in the cytosol. GTP:alpha-D-mannose-1-phosphate guanylyltransferase (EC 2.7.7.13), encoded by CP000822_1_614. KEGG R00885; MetaNetX MNXR101375.
- D-glucose-6-phosphate <-> beta-D-Glucose 6-phosphate in the cytosol. alpha-D-Glucose 6-phosphate ketol-isomerase (EC 5.3.1.9), encoded by CP000822_1_3241 or CP000822_1_3507.
- D-mannose-6-phosphate <-> 6-O-phosphonato-beta-D-fructofuranose in the cytosol. D-mannose-6-phosphate aldose-ketose-isomerase (EC 5.3.1.8), encoded by CP000822_1_1352 or CP000822_1_614.
- 6-O-phosphonato-alpha-D-glucopyranose <-> 6-O-phosphonato-beta-D-fructofuranose in the cytosol. alpha-D-Glucose 6-phosphate ketol-isomerase (EC 5.3.1.9), encoded by CP000822_1_3241 or CP000822_1_3507.

Genes: CP000822_1_3241, CP000822_1_3507, CP000822_1_1352, CP000822_1_614, CP000822_1_615

Subsystem: GDP-mannose biosynthesis